Arginine and proline metabolism in Campylobacter rectus RM3267
Subsystem of AGORA 1.03 Campylobacter rectus RM3267, a genome-scale metabolic model of Campylobacter rectus RM3267. It holds 20 reactions and 13 genes.

reaction | equation | compartment | EC | gene rule | PMID
1P4H2CBXLAH: 1-Pyrroline-4-hydroxy-2-carboxylate aminohydrolase (decyclizing) | 1-Pyrroline-4-hydroxy-2-carboxylate + H2O + H+ ⇌ 2,5-Dioxopentanoate + Ammonium | cytosol | - | g.2258.peg.2203 | -
5DOAN: 5-deoxyadenosine nuclosidase | 5-Deoxyadenosine + H2O → 5-deoxyribose + Adenine | cytosol | - | - | -
ACOCT: N-acetylornithine carbamoyltransferase | N(2)-acetyl-L-ornithine + Carbamoyl phosphate → N-Acetyl-L-citrulline + phosphate | cytosol | - | 553218.4.peg.567 | -
AMID: amidase | 4-Guanidinobutanamide + H2O → 4-Guanidinobutanoate + Ammonium | cytosol | 3.5.1.4 | g.2258.peg.2879 | -
AMID2: amidase | H2O + 2-Phenylacetamide → Ammonium + phenylacetate | cytosol | 3.5.1.11, 3.5.1.4 | g.2258.peg.2879 | -
AMID4: amidase | Acetamide + H2O → acetate + Ammonium | cytosol | 3.5.1.4 | g.2258.peg.2879 | -
AMID5: amidase | Acrylamide + H2O → acrylate + Ammonium | cytosol | 3.5.1.4 | g.2258.peg.2879 | -
ARGDC: arginine decarboxylase | L-argininium(1+) + H+ → agmatinium(2+) + CO2 | cytosol | 4.1.1.19 | g.2258.peg.1078 | -
AGMD: Agmantine deiminase | agmatinium(2+) + H2O → N-Carbamoylputrescine + Ammonium | cytosol | - | g.2258.peg.947 | -
EHGLAT: L-Erythro-4-Hydroxyglutamate:2-Oxoglutarate Aminotransferase | 2-Oxoglutarate + erythro-4-hydroxy-L-glutamate(1-) → 4-hydroxy-2-oxoglutarate(2-) + L-glutamate(1-) | cytosol | 2.6.1.23 | g.2258.peg.2261 or g.2258.peg.1973 | -
GLU5K: glutamate 5-kinase | ATP + L-glutamate(1-) → ADP + L-Glutamate 5-phosphate | cytosol | 2.7.2.11 | 553218.4.peg.933 | -
G5SDr: Glutamate-5-semialdehyde dehydrogenase, reversible | L-Glutamate 5-phosphate + H+ + NADPH ⇌ L-Glutamate 5-semialdehyde + NADP+ + phosphate | cytosol | - | 553218.4.peg.929 | -
GGGABADr: gamma-glutamyl-gamma aminobutyric acid dehydrogenase | gamma-glutamyl-gamma-butyraldehyde + H2O + NADP+ ⇌ gamma-glutamyl-gamma aminobutyric acid + 2 H+ + NADPH | cytosol | 1.2.1.- | g.2258.peg.1688 | -
GGGABARr: Gamma-glutamyl-gamma aminobutyric acid dehydrogenase, NAD | gamma-glutamyl-gamma-butyraldehyde + H2O + NAD+ ⇌ gamma-glutamyl-gamma aminobutyric acid + 2 H+ + NADH | cytosol | - | g.2258.peg.1688 | -
P5CRyr: L-ProlineNADP+ 5-oxidoreductase | NADP+ + L-proline ⇌ 1-Pyrroline-5-carboxylate + 2 H+ + NADPH | cytosol | - | 553218.4.peg.922 | -
PRO1x: L-ProlineNAD+ 5-Oxidoreductase | NAD+ + L-proline → 1-Pyrroline-5-carboxylate + 2 H+ + NADH | cytosol | 1.5.1.2, 1.5.99.8 | g.2258.peg.2076 | -
UREA: urease | H2O + 2 H+ + Urea → CO2 + 2 Ammonium | cytosol | 3.5.1.5 | g.2258.peg.408 | -
HYPSUCORNS: putative succinylornthine synthesis (hypothetical reaction) | Ornithine + Succinate → H2O + N2-Succinyl-L-ornithine | cytosol | - | - | -
SUCORNTC: N-succinyl-L-ornithine transcarbamylase | Carbamoyl phosphate + N2-Succinyl-L-ornithine → phosphate + N-succinyl-L-citrulline | cytosol | - | - | -
SUCCITRDSs: N-succinyl-L-citrulline desuccinylase (spontaneous) | H2O + N-succinyl-L-citrulline → L-citrulline + H+ + Succinate | cytosol | - | - | -